One subsystem of Model Exported from COBRA Toolbox (emilpaulitz/PCM), a genome-scale metabolic model of an organism or community that the file does not name: 6 reactions and 6 genes.

reaction | equation | compartment | EC | gene rule | PMID
palmitoyl-glycerolipid 3-E-desaturase | O2, oxygen [chloroplast] + 2 H+, proton [chloroplast] + 2 Reduced ferredoxin [chloroplast] + [GP0401] PG(18:1(9Z)/16:0), prokaryotic [chloroplastMembrane] -> 2 H2O, water [chloroplast] + 2 Oxidized ferredoxin [chloroplast] + [GP0401] PG(18:1(9Z)/16:1(3E)), prokaryotic [chloroplastMembrane] | several | 1.14.19.43 | ATN13_2G22580 | -
phosphatidylglycerol-phosphate phosphatase | H2O, water [chloroplast] + [GP0501] PGP(18:1(9Z)/16:0), prokaryotic [chloroplastMembrane] -> Orthophosphate [chloroplast] + [GP0401] PG(18:1(9Z)/16:0), prokaryotic [chloroplastMembrane] | several | 3.1.3.27 | ATN13_3G54170 | -
palmitoyl-glycerolipid 3-E-desaturase | O2, oxygen [chloroplast] + 2 H+, proton [chloroplast] + 2 Reduced ferredoxin [chloroplast] + [GP0401] PG(18:1(9Z)/16:0), prokaryotic [chloroplastMembrane] -> 2 H2O, water [chloroplast] + 2 Oxidized ferredoxin [chloroplast] + [GP0401] PG(18:1(9Z)/16:1(3E)), prokaryotic [chloroplastMembrane] | several | 1.14.19.43 | ATN13_4G34090 | -
omega-6 fatty acid desaturase, chloroplastic | O2, oxygen [chloroplast] + 2 H+, proton [chloroplast] + 2 Reduced ferredoxin [chloroplast] + [GP0401] PG(18:1(9Z)/16:1(3E)), prokaryotic [chloroplastMembrane] -> 2 H2O, water [chloroplast] + 2 Oxidized ferredoxin [chloroplast] + [GP0401] PG(18:2(9Z,12Z)/16:1(3E)), prokaryotic [chloroplastMembrane] | several | 1.14.19.23 | ATN13_4G38080 | -
sn-2 acyl-lipid omega-3 desaturase, chloroplastic | O2, oxygen [chloroplast] + 2 H+, proton [chloroplast] + 2 Reduced ferredoxin [chloroplast] + [GP0401] PG(18:2(9Z,12Z)/16:1(3E)), prokaryotic [chloroplastMembrane] -> 2 H2O, water [chloroplast] + 2 Oxidized ferredoxin [chloroplast] + [GP0401] PG(18:3(9Z,12Z,15Z)/16:1(3E)), prokaryotic [chloroplastMembrane] | several | 1.14.19.35 | ATN13_3G20070 | -
sn-2 acyl-lipid omega-3 desaturase, chloroplastic | O2, oxygen [chloroplast] + 2 H+, proton [chloroplast] + 2 Reduced ferredoxin [chloroplast] + [GP0401] PG(18:2(9Z,12Z)/16:1(3E)), prokaryotic [chloroplastMembrane] -> 2 H2O, water [chloroplast] + 2 Oxidized ferredoxin [chloroplast] + [GP0401] PG(18:3(9Z,12Z,15Z)/16:1(3E)), prokaryotic [chloroplastMembrane] | several | 1.14.19.35 | ATN13_5G14340 | -

Subsystem: phosphatidylglycerol synthesis, chloroplast